# Cardiolipin Biosynthesis CL(13:0/a-15:0/i-20:0/23:0) (PW198411)

Organism: Homo sapiens
Category: Metabolic

## Description
Cardiolipin (CL) is an important component of the inner mitochondrial membrane where it constitutes about 20% of the total lipid composition. It is essential for the optimal function of numerous enzymes that are involved in mitochondrial energy metabolism (Wikipedia). Cardiolipin biosynthesis occurs mainly in the mitochondria, but there also exists an alternative synthesis route for CDP-diacylglycerol that takes place in the endoplasmic reticulum. This second route may supplement this pathway. All membrane-localized enzymes are coloured dark green in the image. First, dihydroxyacetone phosphate (or glycerone phosphate) from glycolysis is used by the cytosolic enzyme glycerol-3-phosphate dehydrogenase [NAD(+)] to synthesize sn-glycerol 3-phosphate. Second, the mitochondrial outer membrane enzyme glycerol-3-phosphate acyltransferase esterifies an acyl-group to the sn-1 position of sn-glycerol 3-phosphate to form 1-acyl-sn-glycerol 3-phosphate (lysophosphatidic acid or LPA). Third, the enzyme 1-acyl-sn-glycerol-3-phosphate acyltransferase converts LPA into phosphatidic acid (PA or 1,2-diacyl-sn-glycerol 3-phosphate) by esterifying an acyl-group to the sn-2 position of the glycerol backbone. PA is then transferred to the inner mitochondrial membrane to continue cardiolipin synthesis. Fourth, magnesium-dependent phosphatidate cytidylyltransferase catalyzes the conversion of PA into CDP-diacylglycerol. Fifth, CDP-diacylglycerol--glycerol-3-phosphate 3-phosphatidyltransferase synthesizes phosphatidylglycerophosphate (PGP). Sixth, phosphatidylglycerophosphatase and protein-tyrosine phosphatase dephosphorylates PGP to form phosphatidylglycerol (PG). Last, cardiolipin synthase catalyzes the synthesis of cardiolipin by transferring a phosphatidyl group from a second CDP-diacylglycerol to PG. It requires a divalent metal cation cofactor.

## References
PMID 16678169, PMID 21173190, PMID 22409430, PMID 18238778, PMID 16460752